One subsystem of SRR9205640.asm1 (Gibbons-Lab/2021_microbiome_course_data), a genome-scale metabolic model of an organism or community that the file does not name: 11 reactions and 9 genes.
The model file names no subsystems; reactions are grouped by the subsystem or pathway that their identifiers have in BiGG, VMH, KEGG or MetaCyc, so a group may be only a fragment of its pathway.

1. Agmatine deaminase, EC 3.5.3.12
   Agmatine + H2O -> N-Carbamoylputrescine + Ammonium  (cytosol)
   Genes: k141_17_311

2. N-carbamoylputrescine amidohydrolase
   N-Carbamoylputrescine + 2 H2O + H+ -> Bicarbonate + Ammonium + Putrescine  (cytosol)
   Genes: k141_17_312

3. Allantoinase, EC 3.5.2.5
   Allantoin + H2O -> Allantoate + H+  (cytosol)
   Genes: k141_13_205

4. Glutamate dehydrogenase (NAD), EC 1.4.1.2, 1.4.1.3, 1.4.1.4
   L-Glutamate + H2O + NAD+ <-> 2-Oxoglutarate + 2 H+ + NADH + Ammonia  (cytosol)
   Genes: k141_52_159

5. Glycine cleavage system, cytosol, EC 1.4.4.2, 1.8.1.4, 2.1.2.10
   CO2 + 5,10-Methylenetetrahydrofolate + NADH + Ammonium -> Glycine + NAD+ + 5,6,7,8-Tetrahydrofolate  (cytosol)
   Genes: k141_8_151

6. NADH:flavorubredoxin oxidoreductase, EC 1.7.1.14
   H+ + NADH + 2 Nitric oxide -> H2O + Nitrous oxide + NAD+  (cytosol)
   Genes: k141_22_120

7. Nitrous oxide reductase (nadh), EC 1.7.99.6
   H+ + Nitrous oxide + NADH -> H2O + Nitrogen + NAD+  (cytosol)
   Genes: k141_4_446

8. Nitrite Reductase (NADPH), EC 1.7.1.4
   5 H+ + 3 NADPH + Nitrite -> 2 H2O + 3 NADP+ + Ammonium  (cytosol)
   Genes: k141_66_80

9. Nitrite Reductase (Ubiquinole-8, periplasm)
   2 H+ [periplasm] + Nitrite [periplasm] + 3 Ubiquinol-8 [cytosol] -> 2 H2O [periplasm] + Ammonium [periplasm] + 3 Ubiquinone-8 [cytosol]
   Genes: k141_16_189

10. Nitrite Reductase (Menaquinole-8, periplasm)
   2 H+ [periplasm] + 3 Menaquinol 8 [cytosol] + Nitrite [periplasm] -> 2 H2O [periplasm] + 3 Menaquinone 8 [cytosol] + Ammonium [periplasm]
   Genes: k141_16_189

11. Ureidoglycolate hydrolase, EC 3.5.1.116, 3.5.3.19
   H2O + 2 H+ + (-)-Ureidoglycolate -> CO2 + Glyoxylate + 2 Ammonium  (cytosol)

Genes: k141_17_311, k141_13_205, k141_17_312, k141_52_159, k141_8_151, k141_4_446, k141_22_120, k141_66_80, k141_16_189

Subsystem: Nitrogen metabolism